Glyoxylate and dicarboxylate metabolism in Cronobacter sakazakii
Subsystem of KBase model GCF_000982825.1, a genome-scale metabolic model of Cronobacter sakazakii. It holds 11 reactions and 17 genes.
The model file names no subsystems; reactions are grouped by the subsystem or pathway that their identifiers have in BiGG, VMH, KEGG or MetaCyc, so a group may be only a fragment of its pathway.

1. (R)-Glycerate:NAD+ oxidoreductase, EC 1.1.1.60
   NAD + Glycerate <-> NADH + H+ + Tartronate semialdehyde  (cytosol)
   Genes: CSK29544_RS15660

2. (R)-Glycerate:NADP+ oxidoreductase, EC 1.1.1.60
   NADP + Glycerate <-> NADPH + H+ + Tartronate semialdehyde  (cytosol)
   Genes: CSK29544_RS15660

3. isocitrate glyoxylate-lyase (succinate-forming), EC 4.1.3.1
   Isocitrate <-> Succinate + Glyoxalate  (cytosol)
   Genes: CSK29544_RS06645

4. aldehyde dehydrogenase (glyoxylate, NAD)
   H2O + NAD + Glyoxalate <-> NADH + 2 H+ + Oxalate  (cytosol)
   Genes: CSK29544_RS14475

5. 4-hydroxy-2-oxoglutarate glyoxylate-lyase (pyruvate-forming), EC 4.1.3.16, 4.1.3.42
   4-Hydroxy-2-oxoglutarate <-> Pyruvate + Glyoxalate  (cytosol)
   Genes: CSK29544_RS13335 and CSK29544_RS07580

6. glycolaldehyde:NAD+ oxidoreductase, EC 1.2.1.21
   H2O + NAD + Glycolaldehyde -> NADH + 2 H+ + Glycolate  (cytosol)
   Genes: CSK29544_RS14590

7. Glycolate:NADP+ oxidoreductase, EC 1.1.1.26, 1.1.1.79
   NADP + Glycolate -> NADPH + Glyoxalate + H+  (cytosol)

8. hydrogen-peroxide:hydrogen-peroxide oxidoreductase, EC 1.11.1.21, 1.11.1.6
   2 H2O2 -> 2 H2O + O2  (cytosol)
   Genes: CSK29544_RS08135 and CSK29544_RS16880

9. 10-Formyltetrahydrofolate amidohydrolase, EC 3.5.1.10
   H2O + 10-Formyltetrahydrofolate -> Formate + H+ + Tetrahydrofolate  (cytosol)
   Genes: CSK29544_RS13955

10. Formate:NAD+ oxidoreductase, EC 1.17.1.9, 1.2.1.2
   NAD + Formate -> NADH + CO2  (cytosol)
   Genes: CSK29544_RS17960 or CSK29544_RS20730 or (CSK29544_RS03990 and CSK29544_RS03985) or CSK29544_RS03975 or CSK29544_RS03980 or CSK29544_RS03995

11. 2-Phosphoglycolate phosphohydrolase, EC 3.1.3.18
   H2O + 2-Phosphoglycolate -> Phosphate + Glycolate  (cytosol)
   Genes: CSK29544_RS06185

Genes: CSK29544_RS15660, CSK29544_RS06645, CSK29544_RS14590, CSK29544_RS14475, CSK29544_RS08135, CSK29544_RS16880, CSK29544_RS13335, CSK29544_RS07580, CSK29544_RS13955, CSK29544_RS17960, CSK29544_RS20730, CSK29544_RS03990, CSK29544_RS03985, CSK29544_RS03975, CSK29544_RS03980, CSK29544_RS03995, CSK29544_RS06185